halo_keggmodel_40 (Halo-GEM): Aminobenzoate degradation
Organism: an organism that the file does not name
13 reactions and 19 genes.

reaction | equation | compartment | EC | gene rule | PMID
Anthranilate:CoA ligase (AMP-forming) | ATP + CoA + Anthranilate <-> Diphosphate + AMP + Anthraniloyl-CoA | system | 6.2.1.32 | g3257 | -
4-hydroxybenzoate carboxy-lyase (phenol-forming) | 4-Hydroxybenzoate <-> CO2 + Phenol | system | 4.1.1.61 | g3552 | -
(S)-3-hydroxybutanoyl-CoA hydro-lyase | (S)-3-Hydroxybutanoyl-CoA <-> H2O + Crotonoyl-CoA | system | 4.2.1.17 | g2964 or g3307 or g2965 or g1729 or g1628 or g0244 or g2509 or g1178 | -
rxn06609 | Acceptor + (S)-4-Hydroxymandelate <-> Reduced acceptor + 4-Hydroxyphenylglyoxylate | system | 1.1.99.31 | g3828 or g2000 | -
parathion,NADPH---hemoprotein reductase:oxygen oxidoreductase (paraoxon-forming) | Oxygen + [Reduced NADPH---hemoprotein reductase] + Parathion <-> H2O + Sulfur + [Oxidized NADPH---hemoprotein reductase] + Paraoxon | system | 1.14.14.1 | g2410 | -
Acylamide aminohydrolase | H2O + Benzamide <-> Ammonia + Benzoate | system | 3.5.1.4 | g0482 | -
benzoate:CoA ligase (AMP-forming) | ATP + CoA + Benzoate <-> Diphosphate + AMP + Benzoyl-CoA | system | 6.2.1.25 | g3257 | -
3-(hydroxyamino)phenol hydroxymutase | 3-Hydroxyaminophenol <-> Aminohydroquinone | system | 5.4.4.3 | g2169 | -
(S)-2-hydroxy-2-phenylacetate:acceptor 2-oxidoreductase | FMN + (S)-Mandelate <-> Reduced FMN + alpha-Oxo-benzeneacetic acid | system | 1.1.99.31 | g3828 or g2000 | -
3-hydroxy-5-oxohexanoyl-CoA:acetate CoA-transferase | Acetyl-CoA + 3-Hydroxy-5-oxohexanoate <-> Acetate + 3-Hydroxy-5-oxohexanoyl-CoA | system | 2.8.3.8 | g3925 or g2208 or g2209 | -
3-(hydroxyamino)phenol hydroxymutase | 3-Hydroxyaminophenol <-> 4-Aminocatechol | system | 5.4.4.3 | g2169 | -
R09274 | 4-Carboxy-2-hydroxy-6-methoxy-6-oxohexa-2,4-dienoate <-> Methanol + 2-Pyrone-4,6-dicarboxylate | system | - | - | -
2-pyrone-4,6-dicarboxylate lactonohydrolase | H2O + 2-Pyrone-4,6-dicarboxylate <-> (1E)-4-Oxobut-1-ene-1,2,4-tricarboxylate | system | 3.1.1.57 | g3212 | -